# Nitrogen cycle - Rivularia sp. PCC 7116
KEGG pathway riv01310
Organism: Rivularia sp. PCC 7116 (Prokaryotes > Bacteria > Cyanobacteriota > Rivularia)
Projected from a reference pathway through KEGG orthologs, so not all of it need apply to this organism.
Class: Pathway map

This map is essentially the same as map00910 Nitrogen metabolism, but an emphasis here is how chemical compounds are transformed as a biogeochemical cycle and how different microorganisms are involved in specific transformation processes represented by KEGG module M numbers. They include: nitrogen fixation of converting atmospheric nitrogen to ammonia by diazotrophs, such as Rhizobium and Klebsiella, nitrification or oxidation of ammonia to nitrite and nitrate by denitrifying bacteria, such as Nitrosospira, denitrification or reduction of nitrate ultimately to molecular nitrogen by denitrifying bacteria, such as Pseudomonas, dissimilatory nitrate reduction from nitrate to ammonia by many bacteria including Enterobacteria, and annamox or anaerobic ammonium oxidation for conversion of nitrite and ammonium ion directly to molecular nitrogen by certain Planctomycetota. In the nitrogen cycle, eukaryotes are involved only in the energy-consuming assimilatory nitrate reduction. More details of organism groups responsible for each transformation step can be viewed from Taxonomy mapping.

## Assimilatory nitrate reduction, nitrate => ammonia (module M00531, complete in this genome)
(1) Nitrate => Nitrite. Nitrite + H2O + 2 Oxidized ferredoxin <=> Nitrate + 2 Reduced ferredoxin (R00791, EC 1.7.7.2). Catalysed by ferredoxin-nitrate reductase: Riv7116_0547.
(2) Nitrite => Ammonia. Ammonia + 2 H2O + 6 Oxidized ferredoxin <=> Nitrite + 6 Reduced ferredoxin + 6 H+ (R00790, EC 1.7.7.1). Catalysed by ferredoxin-nitrite reductase: Riv7116_0549.

## Further reactions
- Nitrogen => Ammonia. 16 ATP + Nitrogen + 8 Reduced ferredoxin + 8 H+ + 16 H2O <=> 16 Orthophosphate + 16 ADP + 8 Oxidized ferredoxin + 2 Ammonia + Hydrogen (R05185, EC 1.18.6.1). Catalysed by nitrogenase iron protein NifH: Riv7116_6355; nitrogenase molybdenum-iron protein beta chain: Riv7116_6279.

## Modules complete in this genome
- Assimilatory nitrate reduction, nitrate => ammonia (M00531)
